Metabolic pathways - Streptomyces sp. YIM 121038 (part 3 of 9)
KEGG pathway styi01100
Organism: Streptomyces sp. YIM 121038 (Prokaryotes > Bacteria > Actinomycetota > Streptomyces)
Genes are placed on KEGG's reference pathway by orthology. The organism may not use every step.

Coenzyme A biosynthesis, pantothenate => CoA (module M00120, complete in this genome)
4. Pantetheine 4'-phosphate <=> Dephospho-CoA. ATP + Pantetheine 4'-phosphate <=> Diphosphate + Dephospho-CoA (R03035, EC 2.7.7.3). Catalysed by pantetheine-phosphate adenylyltransferase: coaD (C9F11_28970).
5. Dephospho-CoA <=> CoA. ATP + Dephospho-CoA <=> ADP + CoA (R00130, EC 2.7.1.24). Catalysed by dephospho-CoA kinase: coaE (C9F11_11190).

Biotin biosynthesis, pimeloyl-ACP/CoA => biotin (module M00123, complete in this genome)
1. Pimeloyl-[acyl-carrier protein] <=> 8-Amino-7-oxononanoate. Pimeloyl-[acyl-carrier protein] + L-Alanine <=> 8-Amino-7-oxononanoate + Acyl-carrier protein + CO2 (R10124, EC 2.3.1.47). Catalysed by 8-amino-7-oxononanoate synthase: bioF1 (C9F11_06310).
2. New starting compound: Pimeloyl-CoA <=> 8-Amino-7-oxononanoate. Pimeloyl-CoA + L-Alanine <=> 8-Amino-7-oxononanoate + CoA + CO2 (R03210, EC 2.3.1.47). Catalysed by 8-amino-7-oxononanoate synthase: bioF1.
3. 8-Amino-7-oxononanoate <=> 7,8-Diaminononanoate. S-Adenosyl-L-methionine + 8-Amino-7-oxononanoate <=> S-Adenosyl-4-methylthio-2-oxobutanoate + 7,8-Diaminononanoate (R03231, EC 2.6.1.62). Catalysed by adenosylmethionine---8-amino-7-oxononanoate aminotransferase: bioA (C9F11_06320).
4. 7,8-Diaminononanoate <=> Dethiobiotin. ATP + 7,8-Diaminononanoate + CO2 <=> ADP + Orthophosphate + Dethiobiotin (R03182, EC 6.3.3.3). Catalysed by dethiobiotin synthetase: bioD (C9F11_06325).
5. Dethiobiotin <=> Biotin. Dethiobiotin + Sulfur donor + 2 S-Adenosyl-L-methionine + 2 e- + 2 H+ <=> Biotin + 2 L-Methionine + 2 5'-Deoxyadenosine (R01078, EC 2.8.1.6). Catalysed by biotin synthase: bioB (C9F11_06315).

GABA (gamma-Aminobutyrate) shunt (module M00027, complete in this genome)
1. L-Glutamate <=> 4-Aminobutanoate. L-Glutamate <=> 4-Aminobutanoate + CO2 (R00261, EC 4.1.1.15). Catalysed by glutamate decarboxylase: gadB.
2. 4-Aminobutanoate <=> Succinate semialdehyde. 4-Aminobutanoate + 2-Oxoglutarate <=> Succinate semialdehyde + L-Glutamate (R01648, EC 2.6.1.19). Catalysed by 4-aminobutyrate aminotransferase: argD2 (C9F11_32030), davT2 (C9F11_35500), davT3 (C9F11_35965); 4-aminobutyrate aminotransferase / (S)-3-amino-2-methylpropionate transaminase / 5-aminovalerate transaminase: gabT (C9F11_29360).
3. Succinate semialdehyde <=> Succinate. Succinate semialdehyde + NAD+ + H2O <=> Succinate + NADH + H+ (R00713, EC 1.2.1.16). Catalysed by succinate-semialdehyde dehydrogenase / glutarate-semialdehyde dehydrogenase: gabD1 (C9F11_02705), gabD3 (C9F11_24975), davD (C9F11_46045), gabD4 (C9F11_46425). Alternatively: Succinate semialdehyde + NADP+ + H2O <=> Succinate + NADPH + H+ (R00714, EC 1.2.1.16, 1.2.1.79). Catalysed by succinate-semialdehyde dehydrogenase / glutarate-semialdehyde dehydrogenase: gabD1, gabD3, davD, gabD4.

Methionine degradation (module M00035, complete in this genome)
1. L-Methionine <=> S-Adenosyl-L-methionine. Orthophosphate + Diphosphate + S-Adenosyl-L-methionine <=> ATP + L-Methionine + H2O (R00177, EC 2.5.1.6). Catalysed by S-adenosylmethionine synthetase: metK (C9F11_07725).
2. S-Adenosyl-L-methionine <=> S-Adenosyl-L-homocysteine. S-Adenosyl-L-methionine + DNA cytosine <=> S-Adenosyl-L-homocysteine + 5-Methylcytosine in DNA (R04858, EC 2.1.1.37). Catalysed by DNA (cytosine-5)-methyltransferase 1: hhaIM1 (C9F11_06130), haeIIIM (C9F11_22680), hhaIM2 (C9F11_38010).
3. S-Adenosyl-L-homocysteine <=> L-Homocysteine. S-Adenosyl-L-homocysteine + H2O <=> Adenosine + L-Homocysteine (R00192, EC 3.13.2.1). Catalysed by adenosylhomocysteinase: ahcY2 (C9F11_16755).
4. L-Serine + L-Homocysteine <=> L-Cystathionine. L-Serine + L-Homocysteine <=> L-Cystathionine + H2O (R01290, EC 4.2.1.22). Catalysed by cystathionine beta-synthase: cbs (C9F11_17035).

Adenine ribonucleotide biosynthesis, IMP => ADP,ATP (module M00049, complete in this genome)
1. IMP <=> N6-(1,2-Dicarboxyethyl)-AMP. GTP + IMP + L-Aspartate <=> GDP + Orthophosphate + N6-(1,2-Dicarboxyethyl)-AMP (R01135, EC 6.3.4.4). Catalysed by adenylosuccinate synthase: purA (C9F11_22375).
2. N6-(1,2-Dicarboxyethyl)-AMP <=> AMP. N6-(1,2-Dicarboxyethyl)-AMP <=> Fumarate + AMP (R01083, EC 4.3.2.2). Catalysed by adenylosuccinate lyase: purB.
3. AMP <=> ADP. ATP + AMP <=> 2 ADP (R00127, EC 2.7.4.3). Catalysed by adenylate kinase: adk (C9F11_24740).
4. ADP <=> ATP. ATP + NDP <=> ADP + Nucleoside triphosphate (R00331, EC 2.7.4.6). Catalysed by nucleoside-diphosphate kinase: ndkA.

Polyamine biosynthesis, arginine => agmatine => putrescine => spermidine (module M00133, complete in this genome)
1. L-Arginine <=> Agmatine. L-Arginine <=> Agmatine + CO2 (R00566, EC 4.1.1.19). Catalysed by arginine decarboxylase: speA (C9F11_22010).
2. Agmatine <=> Putrescine. Agmatine + H2O <=> Putrescine + Urea (R01157, EC 3.5.3.11). Catalysed by agmatinase: pah2 (C9F11_34190).
3. New starting compound: S-Adenosyl-L-methionine <=> S-Adenosylmethioninamine. S-Adenosyl-L-methionine + H+ <=> S-Adenosylmethioninamine + CO2 (R00178, EC 4.1.1.50). Catalysed by S-adenosylmethionine decarboxylase: C9F11_39045.
4. S-Adenosylmethioninamine + Putrescine <=> Spermidine. S-Adenosylmethioninamine + Putrescine <=> 5'-Methylthioadenosine + Spermidine (R01920, EC 2.5.1.16). Catalysed by spermidine synthase: speE1 (C9F11_22305).

Assimilatory sulfate reduction, sulfate => H2S (module M00176, complete in this genome)
1. Sulfate <=> Adenylyl sulfate. ATP + Sulfate <=> Diphosphate + Adenylyl sulfate (R00529, EC 2.7.7.4). Catalysed by sulfate adenylyltransferase subunit 1: cysNC (C9F11_31080); sulfate adenylyltransferase subunit 2: cysD (C9F11_31085).
2. Adenylyl sulfate <=> 3'-Phosphoadenylyl sulfate. ATP + Adenylyl sulfate <=> ADP + 3'-Phosphoadenylyl sulfate (R00509, EC 2.7.1.25). Catalysed by adenylylsulfate kinase: sat_cysC (C9F11_31090).
3. 3'-Phosphoadenylyl sulfate <=> Sulfite. Thioredoxin + 3'-Phosphoadenylyl sulfate <=> Thioredoxin disulfide + Sulfite + Adenosine 3',5'-bisphosphate (R02021, EC 1.8.4.8). Catalysed by phosphoadenosine phosphosulfate reductase: cysH (C9F11_31095).
4. Sulfite <=> Hydrogen sulfide. Hydrogen sulfide + 6 Oxidized ferredoxin + 3 H2O <=> Sulfite + 6 Reduced ferredoxin + 6 H+ (R00859, EC 1.8.7.1). Catalysed by sulfite reductase (ferredoxin): sir (C9F11_31105).

Glycine cleavage system (module M00621, complete in this genome)
1. Glycine + Lipoylprotein <=> [Protein]-S8-aminomethyldihydrolipoyllysine + CO2 (R03425, EC 1.4.4.2). Catalysed by glycine cleavage system P protein (glycine dehydrogenase): gcvP (C9F11_07140).
2. [Protein]-S8-aminomethyldihydrolipoyllysine + Tetrahydrofolate <=> Dihydrolipoylprotein + 5,10-Methylenetetrahydrofolate + Ammonia (R04125, EC 2.1.2.10). Catalysed by glycine cleavage system T protein (aminomethyltransferase): gcvT3 (C9F11_28335).
3. Dihydrolipoylprotein <=> Lipoylprotein. Dihydrolipoylprotein + NAD+ <=> Lipoylprotein + NADH + H+ (R03815, EC 1.8.1.4). Catalysed by dihydrolipoyl dehydrogenase: lpdC, pdhD.
4. From the substrate of step 2: Glycine + Tetrahydrofolate <=> Ammonia + 5,10-Methylenetetrahydrofolate. Glycine + Tetrahydrofolate + NAD+ <=> 5,10-Methylenetetrahydrofolate + Ammonia + CO2 + NADH + H+ (R01221, EC 1.4.1.27). Catalysed by glycine cleavage system P protein (glycine dehydrogenase): gcvP; dihydrolipoyl dehydrogenase: lpdC, pdhD; glycine cleavage system T protein (aminomethyltransferase): gcvT3; glycine cleavage system H protein: gcvH (C9F11_28330).

Galactose degradation, Leloir pathway, galactose => alpha-D-glucose-1P (module M00632, complete in this genome)
1. D-Galactose <=> alpha-D-Galactose (R10619, EC 5.1.3.3). Catalysed by aldose 1-epimerase: C9F11_22315.
2. alpha-D-Galactose <=> alpha-D-Galactose 1-phosphate. ATP + alpha-D-Galactose <=> ADP + alpha-D-Galactose 1-phosphate (R01092, EC 2.7.1.6). Catalysed by galactokinase: galK (C9F11_17325).
3. alpha-D-Galactose 1-phosphate + UDP-glucose <=> UDP-alpha-D-galactose + D-Glucose 1-phosphate. UDP-glucose + alpha-D-Galactose 1-phosphate <=> D-Glucose 1-phosphate + UDP-alpha-D-galactose (R00955, EC 2.7.7.12). Catalysed by UDPglucose--hexose-1-phosphate uridylyltransferase: galT (C9F11_17335).
4. UDP-alpha-D-galactose <=> UDP-glucose. UDP-glucose <=> UDP-alpha-D-galactose (R00291, EC 5.1.3.2). Catalysed by UDP-glucose 4-epimerase: strE1 (C9F11_01805), galE2 (C9F11_16545), galE3 (C9F11_17330), galE4 (C9F11_23605), galE5 (C9F11_33280), fcf1 (C9F11_35925).

Leucine biosynthesis, 2-oxoisovalerate => 2-oxoisocaproate (module M00432, complete in this genome)
1. 3-Methyl-2-oxobutanoic acid + Acetyl-CoA <=> alpha-Isopropylmalate. alpha-Isopropylmalate + CoA <=> Acetyl-CoA + 3-Methyl-2-oxobutanoic acid + H2O (R01213, EC 2.3.3.13). Catalysed by 2-isopropylmalate synthase: leuA1 (C9F11_14180), leuA2 (C9F11_28740).
2. alpha-Isopropylmalate => (2R,3S)-3-Isopropylmalate. alpha-Isopropylmalate <=> 2-Isopropylmaleate + H2O (R03968, EC 4.2.1.33). Catalysed by 3-isopropylmalate/(R)-2-methylmalate dehydratase large subunit: leuC (C9F11_28875); 3-isopropylmalate/(R)-2-methylmalate dehydratase small subunit: leuD (C9F11_28880). Then: (2R,3S)-3-Isopropylmalate <=> 2-Isopropylmaleate + H2O (R04001, EC 4.2.1.33). Catalysed by 3-isopropylmalate/(R)-2-methylmalate dehydratase large subunit: leuC; 3-isopropylmalate/(R)-2-methylmalate dehydratase small subunit: leuD.
3. (2R,3S)-3-Isopropylmalate <=> 4-Methyl-2-oxopentanoate. (2R,3S)-3-Isopropylmalate + NAD+ <=> (2S)-2-Isopropyl-3-oxosuccinate + NADH + H+ (R04426, EC 1.1.1.85). Catalysed by 3-isopropylmalate dehydrogenase: leuB (C9F11_28675). Then: 4-Methyl-2-oxopentanoate + CO2 <=> (2S)-2-Isopropyl-3-oxosuccinate (R01652). Non-enzymatic.

dTDP-L-Rha biosynthesis, Glc-1P => dTDP-L-Rha (module M00793, complete in this genome)
1. D-Glucose 1-phosphate <=> dTDP-glucose. dTTP + D-Glucose 1-phosphate <=> Diphosphate + dTDP-glucose (R02328, EC 2.7.7.24). Catalysed by glucose-1-phosphate thymidylyltransferase: rmlA (C9F11_35915).
2. dTDP-glucose <=> dTDP-4-oxo-6-deoxy-D-glucose. dTDP-glucose <=> dTDP-4-oxo-6-deoxy-D-glucose + H2O (R06513, EC 4.2.1.46). Catalysed by dTDP-glucose 4,6-dehydratase: strE3 (C9F11_35920).
3. dTDP-4-oxo-6-deoxy-D-glucose <=> dTDP-4-dehydro-beta-L-rhamnose (R06514, EC 5.1.3.13). Catalysed by dTDP-4-dehydrorhamnose 3,5-epimerase: rmlC (C9F11_00690).
4. dTDP-4-dehydro-beta-L-rhamnose <=> dTDP-L-rhamnose. dTDP-L-rhamnose + NADP+ <=> dTDP-4-dehydro-beta-L-rhamnose + NADPH + H+ (R02777, EC 1.1.1.133). Catalysed by dTDP-4-dehydrorhamnose reductase: rmlD (C9F11_43285).

Lipoic acid biosynthesis, plants and bacteria, octanoyl-ACP => dihydrolipoyl-E2/H (module M00881, complete in this genome)
1. Octanoyl-[acp] <=> [Lipoyl-carrier protein E2]-N6-octanoyl-L-lysine. Octanoyl-[acp] + Lipoyl-carrier protein E2 <=> [Lipoyl-carrier protein E2]-N6-octanoyl-L-lysine + Acyl-carrier protein (R12427, EC 2.3.1.181). Catalysed by lipoyl(octanoyl) transferase: lipB (C9F11_12275).
2. [Lipoyl-carrier protein E2]-N6-octanoyl-L-lysine <=> Enzyme N6-(dihydrolipoyl)lysine. [Lipoyl-carrier protein E2]-N6-octanoyl-L-lysine + [Fe-S] cluster scaffold protein carrying a [4Fe-4S]2+ cluster + 2 S-Adenosyl-L-methionine + 2 Reduced [2Fe-2S] ferredoxin + 8 H+ <=> Enzyme N6-(dihydrolipoyl)lysine + [Fe-S] cluster scaffold protein + 2 Hydrogen sulfide + 4 Fe2+ + 2 L-Methionine + 2 5'-Deoxyadenosine + 2 Oxidized [2Fe-2S] ferredoxin (R12423, EC 2.8.1.8). Catalysed by lipoyl synthase: lipA (C9F11_12280).
3. From the substrate of step 1: Octanoyl-[acp] <=> [Glycine cleavage system H]-N6-octanoyl-L-lysine. Octanoyl-[acp] + Glycine cleavage system H <=> [Glycine cleavage system H]-N6-octanoyl-L-lysine + Acyl-carrier protein (R12428, EC 2.3.1.181). Catalysed by lipoyl(octanoyl) transferase: lipB.
4. [Glycine cleavage system H]-N6-octanoyl-L-lysine <=> Dihydrolipoylprotein. [Glycine cleavage system H]-N6-octanoyl-L-lysine + [Fe-S] cluster scaffold protein carrying a [4Fe-4S]2+ cluster + 2 S-Adenosyl-L-methionine + 2 Reduced [2Fe-2S] ferredoxin + 8 H+ <=> Dihydrolipoylprotein + [Fe-S] cluster scaffold protein + 2 Hydrogen sulfide + 4 Fe2+ + 2 L-Methionine + 2 5'-Deoxyadenosine + 2 Oxidized [2Fe-2S] ferredoxin (R12424, EC 2.8.1.8). Catalysed by lipoyl synthase: lipA.

Proline metabolism (module M00972, complete in this genome)
1. L-Ornithine <=> L-Glutamate 5-semialdehyde. L-Ornithine + 2-Oxoglutarate <=> L-Glutamate 5-semialdehyde + L-Glutamate (R00667, EC 2.6.1.13). Catalysed by ornithine--oxo-acid transaminase: rocD (C9F11_25375), patA2 (C9F11_33365).
2. L-Glutamate 5-semialdehyde <=> (S)-1-Pyrroline-5-carboxylate. L-Glutamate 5-semialdehyde <=> (S)-1-Pyrroline-5-carboxylate + H2O (R03314). Non-enzymatic.
3. (S)-1-Pyrroline-5-carboxylate <=> L-Proline. L-Proline + NAD+ <=> (S)-1-Pyrroline-5-carboxylate + NADH + H+ (R01248, EC 1.5.1.2). Catalysed by pyrroline-5-carboxylate reductase: proC (C9F11_23540). Alternatively: L-Proline + NADP+ <=> (S)-1-Pyrroline-5-carboxylate + NADPH + H+ (R01251, EC 1.5.1.2). Catalysed by pyrroline-5-carboxylate reductase: proC.
4. L-Proline <=> (S)-1-Pyrroline-5-carboxylate. L-Proline + Quinone <=> (S)-1-Pyrroline-5-carboxylate + Hydroquinone (R01253, EC 1.5.5.2). Catalysed by proline dehydrogenase: fadM2 (C9F11_28610).

Thiamine salvage pathway, HMP/HET => TMP (module M00899, complete in this genome)
1. 5-(2-Hydroxyethyl)-4-methylthiazole <=> 4-Methyl-5-(2-phosphooxyethyl)thiazole. ATP + 5-(2-Hydroxyethyl)-4-methylthiazole <=> ADP + 4-Methyl-5-(2-phosphooxyethyl)thiazole (R04448, EC 2.7.1.50). Catalysed by hydroxyethylthiazole kinase: thiM (C9F11_42050).
2. New starting compound: 4-Amino-5-hydroxymethyl-2-methylpyrimidine <=> 4-Amino-2-methyl-5-(phosphooxymethyl)pyrimidine. ATP + 4-Amino-5-hydroxymethyl-2-methylpyrimidine <=> ADP + 4-Amino-2-methyl-5-(phosphooxymethyl)pyrimidine (R03471, EC 2.7.1.49). Catalysed by hydroxymethylpyrimidine/phosphomethylpyrimidine kinase: thiD (C9F11_28935).
3. 4-Amino-2-methyl-5-(phosphooxymethyl)pyrimidine <=> 4-Amino-5-hydroxymethyl-2-methylpyrimidine diphosphate. ATP + 4-Amino-2-methyl-5-(phosphooxymethyl)pyrimidine <=> ADP + 4-Amino-5-hydroxymethyl-2-methylpyrimidine diphosphate (R04509, EC 2.7.4.7). Catalysed by hydroxymethylpyrimidine/phosphomethylpyrimidine kinase: thiD.
4. 4-Amino-5-hydroxymethyl-2-methylpyrimidine diphosphate + 4-Methyl-5-(2-phosphooxyethyl)thiazole <=> Thiamin monophosphate. 4-Amino-5-hydroxymethyl-2-methylpyrimidine diphosphate + 4-Methyl-5-(2-phosphooxyethyl)thiazole <=> Diphosphate + Thiamin monophosphate (R03223, EC 2.5.1.3). Catalysed by thiamine-phosphate pyrophosphorylase: thiE (C9F11_11825).

Serine biosynthesis, glycerate-3P => serine (module M00020, complete in this genome)
1. 3-Phospho-D-glycerate <=> 3-Phosphonooxypyruvate. 3-Phospho-D-glycerate + NAD+ <=> 3-Phosphonooxypyruvate + NADH + H+ (R01513, EC 1.1.1.95). Catalysed by D-3-phosphoglycerate dehydrogenase / 2-oxoglutarate reductase: serA2 (C9F11_28590).
2. 3-Phosphonooxypyruvate <=> O-Phospho-L-serine. O-Phospho-L-serine + 2-Oxoglutarate <=> 3-Phosphonooxypyruvate + L-Glutamate (R04173, EC 2.6.1.52). Catalysed by phosphoserine aminotransferase: serC (C9F11_18520).
3. O-Phospho-L-serine <=> L-Serine. O-Phospho-L-serine + H2O <=> L-Serine + Orthophosphate (R00582, EC 3.1.3.3). Catalysed by phosphoserine phosphatase: serB (C9F11_09865).

C10-C20 isoprenoid biosynthesis, bacteria (module M00364, complete in this genome)
1. Dimethylallyl diphosphate + Isopentenyl diphosphate <=> Geranyl diphosphate. Dimethylallyl diphosphate + Isopentenyl diphosphate <=> Diphosphate + Geranyl diphosphate (R01658, EC 2.5.1.1). Catalysed by geranylgeranyl diphosphate synthase, type I: sdsA1 (C9F11_04635), C9F11_27155, C9F11_33335, C9F11_36050, hexs-b (C9F11_42115), C9F11_43975, C9F11_44050, C9F11_44765, sdsA2 (C9F11_45190), sdsA3 (C9F11_45305), ispB2 (C9F11_45700), ispB3 (C9F11_45925), C9F11_46610.
2. Geranyl diphosphate + Isopentenyl diphosphate <=> trans,trans-Farnesyl diphosphate. Geranyl diphosphate + Isopentenyl diphosphate <=> Diphosphate + trans,trans-Farnesyl diphosphate (R02003, EC 2.5.1.10). Catalysed by geranylgeranyl diphosphate synthase, type I: sdsA1, C9F11_27155, C9F11_33335, C9F11_36050, hexs-b, C9F11_43975, C9F11_44050, C9F11_44765, sdsA2, sdsA3, ispB2, ispB3, C9F11_46610.
3. trans,trans-Farnesyl diphosphate + Isopentenyl diphosphate <=> Geranylgeranyl diphosphate. trans,trans-Farnesyl diphosphate + Isopentenyl diphosphate <=> Diphosphate + Geranylgeranyl diphosphate (R02061, EC 2.5.1.29). Catalysed by geranylgeranyl diphosphate synthase, type I: sdsA1, C9F11_27155, C9F11_33335, C9F11_36050, hexs-b, C9F11_43975, C9F11_44050, C9F11_44765, sdsA2, sdsA3, ispB2, ispB3, C9F11_46610.

Polyamine biosynthesis, arginine => ornithine => putrescine (module M00134, complete in this genome)
1. L-Arginine <=> L-Ornithine. L-Arginine + H2O <=> L-Ornithine + Urea (R00551, EC 3.5.3.1). Catalysed by arginase: arg (C9F11_32235). Alternatively: Reaction R13308 (C9F11_12765), as in step 6 of module M00978.
2. L-Ornithine <=> Putrescine. L-Ornithine <=> Putrescine + CO2 (R00670, EC 4.1.1.17). Catalysed by ornithine decarboxylase: ldc (C9F11_35700).

Proline biosynthesis, glutamate => proline (module M00015, complete in this genome)
1. L-Glutamate <=> L-Glutamyl 5-phosphate. ATP + L-Glutamate <=> ADP + L-Glutamyl 5-phosphate (R00239, EC 2.7.2.11). Catalysed by glutamate 5-kinase: proB (C9F11_14500).
2. L-Glutamyl 5-phosphate <=> L-Glutamate 5-semialdehyde. L-Glutamate 5-semialdehyde + Orthophosphate + NADP+ <=> L-Glutamyl 5-phosphate + NADPH + H+ (R03313, EC 1.2.1.41). Catalysed by glutamate-5-semialdehyde dehydrogenase: proA1 (C9F11_14490), proA2 (C9F11_42045).
3. L-Glutamate 5-semialdehyde <=> (S)-1-Pyrroline-5-carboxylate. L-Glutamate 5-semialdehyde <=> (S)-1-Pyrroline-5-carboxylate + H2O (R03314). Non-enzymatic.
4. (S)-1-Pyrroline-5-carboxylate <=> L-Proline. Reaction R01251 (proC), as in step 3 of module M00972.

Propanoyl-CoA metabolism, propanoyl-CoA => succinyl-CoA (module M00741, complete in this genome)
1. Propanoyl-CoA <=> (S)-Methylmalonyl-CoA. ATP + Propanoyl-CoA + HCO3- <=> ADP + Orthophosphate + (S)-Methylmalonyl-CoA (R01859, EC 6.4.1.3). Catalysed by acetyl-CoA/propionyl-CoA/long-chain acyl-CoA carboxylase, biotin carboxylase, biotin carboxyl carrier protein: accC (C9F11_25780); propionyl-CoA/long-chain acyl-CoA carboxylase carboxyl transferase subunit: accD1 (C9F11_25810), accD3 (C9F11_45110); acyl-CoA carboxylase epsilon subunit: C9F11_25805.
2. (S)-Methylmalonyl-CoA <=> (R)-Methylmalonyl-CoA. (R)-Methylmalonyl-CoA <=> (S)-Methylmalonyl-CoA (R02765, EC 5.1.99.1). Catalysed by methylmalonyl-CoA/ethylmalonyl-CoA epimerase: C9F11_27910.
3. (R)-Methylmalonyl-CoA <=> Succinyl-CoA (R00833, EC 5.4.99.2). Catalysed by methylmalonyl-CoA mutase: mutA (C9F11_06455), mutB (C9F11_06460).

Dissimilatory nitrate reduction, nitrate => ammonia (module M00530, complete in this genome)
1. Nitrate <=> Nitrite. Nitrite + Acceptor + H2O <=> Nitrate + Reduced acceptor (R00798, EC 1.7.99.-). Catalysed by assimilatory nitrate reductase electron transfer subunit: nasD1 (C9F11_13925); nitrate reductase / nitrite oxidoreductase, alpha subunit: narG (C9F11_41140); nitrate reductase / nitrite oxidoreductase, beta subunit: narY (C9F11_41145); assimilatory nitrate reductase catalytic subunit: nasC (C9F11_13875); nitrate reductase gamma subunit: narX7 (C9F11_41155). Alternatively: Nitrate + Hydroquinone <=> Nitrite + Quinone + H2O (R09497, EC 1.7.5.1). Catalysed by nitrate reductase / nitrite oxidoreductase, alpha subunit: narG; nitrate reductase / nitrite oxidoreductase, beta subunit: narY; nitrate reductase gamma subunit: narX7.
2. Nitrite <=> Ammonia. Ammonia + 3 NAD+ + 2 H2O <=> Nitrite + 3 NADH + 3 H+ (R00787, EC 1.7.1.15). Catalysed by nitrite reductase (NADH) large subunit: nasD2 (C9F11_13930); nitrite reductase (NADH) small subunit: nirD (C9F11_13935).

Pyruvate oxidation, pyruvate => acetyl-CoA (module M00307, complete in this genome)
1. Pyruvate + Thiamin diphosphate => 2-(alpha-Hydroxyethyl)thiamine diphosphate. Pyruvate + Thiamin diphosphate <=> 2-(alpha-Hydroxyethyl)thiamine diphosphate + CO2 (R00014, EC 1.2.4.1, 2.2.1.6). Catalysed by pyruvate dehydrogenase E1 component: aceE1 (C9F11_12230), aceE2 (C9F11_13375); acetolactate synthase I/II/III large subunit: ilvX1, ilvB1, ilvB2, ilvX2; acetolactate synthase I/III small subunit: ilvH.
2. 2-(alpha-Hydroxyethyl)thiamine diphosphate + Enzyme N6-(lipoyl)lysine <=> [Dihydrolipoyllysine-residue acetyltransferase] S-acetyldihydrolipoyllysine + Thiamin diphosphate (R03270, EC 1.2.4.1). Catalysed by pyruvate dehydrogenase E1 component: aceE1, aceE2.
3. [Dihydrolipoyllysine-residue acetyltransferase] S-acetyldihydrolipoyllysine => Acetyl-CoA + Enzyme N6-(dihydrolipoyl)lysine. Acetyl-CoA + Enzyme N6-(dihydrolipoyl)lysine <=> CoA + [Dihydrolipoyllysine-residue acetyltransferase] S-acetyldihydrolipoyllysine (R02569, EC 2.3.1.12). Catalysed by pyruvate dehydrogenase E2 component (dihydrolipoyllysine-residue acetyltransferase): aceF (C9F11_12220), pdhC2 (C9F11_46030).
  Alternative to steps 1-3: Pyruvate <=> Acetyl-CoA. Pyruvate + CoA + NAD+ <=> Acetyl-CoA + CO2 + NADH + H+ (R00209, EC 1.2.1.104). Catalysed by pyruvate dehydrogenase E1 component: aceE1, aceE2; dihydrolipoyl dehydrogenase: lpdC, pdhD; pyruvate dehydrogenase E2 component (dihydrolipoyllysine-residue acetyltransferase): aceF, pdhC2. Alternatively: 2 Reduced ferredoxin + Acetyl-CoA + CO2 + 2 H+ <=> 2 Oxidized ferredoxin + Pyruvate + CoA (R01196, EC 1.2.7.11). Catalysed by 2-oxoglutarate/2-oxoacid ferredoxin oxidoreductase subunit alpha: korA; 2-oxoglutarate/2-oxoacid ferredoxin oxidoreductase subunit beta: korB.
4. Enzyme N6-(dihydrolipoyl)lysine <=> Enzyme N6-(lipoyl)lysine. Reaction R07618 (lpdC, pdhD), as in step 6 of module M00009.

Phosphatidylethanolamine (PE) biosynthesis, PA => PS => PE (module M00093, complete in this genome)
1. Phosphatidate <=> CDP-diacylglycerol. CTP + Phosphatidate <=> Diphosphate + CDP-diacylglycerol (R01799, EC 2.7.7.41). Catalysed by phosphatidate cytidylyltransferase: cdsA1 (C9F11_28640), cdsA2 (C9F11_29205).
2. CDP-diacylglycerol <=> Phosphatidylserine. CDP-diacylglycerol + L-Serine <=> CMP + Phosphatidylserine (R01800, EC 2.7.8.8). Catalysed by CDP-diacylglycerol---serine O-phosphatidyltransferase: C9F11_32115.
3. Phosphatidylserine <=> Phosphatidylethanolamine. Phosphatidylserine <=> Phosphatidylethanolamine + CO2 (R02055, EC 4.1.1.65). Catalysed by phosphatidylserine decarboxylase: C9F11_32120.

GDP-Man biosynthesis, Fru-6P => GDP-Man (module M01000, complete in this genome)
1. D-Fructose 6-phosphate <=> D-Mannose 6-phosphate. D-Mannose 6-phosphate <=> D-Fructose 6-phosphate (R00772, EC 5.3.1.8). Catalysed by mannose-6-phosphate isomerase: manA (C9F11_16775).
2. D-Mannose 6-phosphate <=> D-Mannose 1-phosphate (R01818, EC 5.4.2.8). Catalysed by phosphomannomutase: algC1 (C9F11_00400), algC2 (C9F11_16790), C9F11_25750, algC3 (C9F11_42280); mannose-1-phosphate guanylyltransferase / phosphomannomutase: hddC1 (C9F11_00490), hddC2 (C9F11_07190), hddC5 (C9F11_42190).
3. D-Mannose 1-phosphate <=> GDP-mannose. GTP + D-Mannose 1-phosphate <=> Diphosphate + GDP-mannose (R00885, EC 2.7.7.13). Catalysed by mannose-1-phosphate guanylyltransferase: hddC3 (C9F11_16845); mannose-1-phosphate guanylyltransferase / phosphomannomutase: hddC1, hddC2, hddC5.

Phosphate acetyltransferase-acetate kinase pathway, acetyl-CoA => acetate (module M00579, complete in this genome)
1. Acetyl-CoA <=> Acetyl phosphate. Acetyl-CoA + Orthophosphate <=> CoA + Acetyl phosphate (R00230, EC 2.3.1.8). Catalysed by phosphate acetyltransferase: pta (C9F11_28075).
2. Acetyl phosphate <=> Acetate. ATP + Acetate <=> ADP + Acetyl phosphate (R00315, EC 2.7.2.1). Catalysed by acetate kinase: ackA (C9F11_28070).

Reductive citrate cycle (Arnon-Buchanan cycle) (module M00173, partly present)
1. Acetyl-CoA <=> Pyruvate. Reaction R01196 (korA, korB), as in the alternative to steps 1-3 of module M00307.
2. Pyruvate <=> Phosphoenolpyruvate. ATP + Pyruvate + Orthophosphate <=> AMP + Phosphoenolpyruvate + Diphosphate (R00206, EC 2.7.9.1). Catalysed by pyruvate, orthophosphate dikinase: ppdK (C9F11_13995).
3. Phosphoenolpyruvate <=> Oxaloacetate. Orthophosphate + Oxaloacetate <=> H2O + Phosphoenolpyruvate + CO2 (R00345, EC 4.1.1.31). Catalysed by phosphoenolpyruvate carboxylase: ppc (C9F11_17285).
4. Oxaloacetate <=> (S)-Malate. Reaction R00342 (mdh), as in step 10 of module M00009.
5. (S)-Malate <=> Fumarate. Reaction R01082 (fumB, fumC), as in step 9 of module M00009.
6. Fumarate <=> Succinate. Reaction R02164 (sdhA1, sdhA2, frdA, sdhB1, sdhB2, frdB, C9F11_25475, C9F11_34770, C9F11_25470), as in step 8 of module M00009.
7. Succinate <=> Succinyl-CoA. Reaction R00405 (sucD1, sucD2, sucC1, sucC2), as in step 7 of module M00009.
8. Succinyl-CoA <=> 2-Oxoglutarate. Reaction R01197 (korA, korB), as in the alternative to steps 4-5 of module M00009.
9. 2-Oxoglutarate <=> Isocitrate. Reaction R00267 (icd), as in step 3 of module M00009.
10. Isocitrate <=> cis-Aconitate. Reaction R01900 (acnA), as in step 2 of module M00009.
11. cis-Aconitate <=> Citrate. Reaction R01325 (acnA), as in step 2 of module M00009.
12. Citrate <=> (3S)-Citryl-CoA. Reaction R01322. No gene is listed for this step.
13. (3S)-Citryl-CoA <=> Oxaloacetate + Acetyl-CoA. Reaction R00354. No gene is listed for this step.

Cobalamin biosynthesis, aerobic, uroporphyrinogen III => precorrin 2 => cobyrinate a,c-diamide (module M00925, partly present)
1. Uroporphyrinogen III <=> Precorrin 2. Reaction R03194 (cysG, nasF), as in step 6 of module M00846.
2. Precorrin 2 <=> Precorrin 3A. S-Adenosyl-L-methionine + Precorrin 2 <=> S-Adenosyl-L-homocysteine + Precorrin 3A + H+ (R03948, EC 2.1.1.130). Catalysed by precorrin-2 C20-methyltransferase / precorrin-3B C17-methyltransferase: cobI (C9F11_22580).
3. Precorrin 3A <=> Precorrin 3B. Precorrin 3A + Oxygen + NADH + H+ <=> Precorrin 3B + NAD+ + H2O (R05217, EC 1.14.13.83). Catalysed by precorrin-3B synthase: C9F11_22590.
4. Precorrin 3B <=> Precorrin 4. S-Adenosyl-L-methionine + Precorrin 3B <=> S-Adenosyl-L-homocysteine + Precorrin 4 (R05180, EC 2.1.1.131). Catalysed by precorrin-2 C20-methyltransferase / precorrin-3B C17-methyltransferase: cobI.
5. Precorrin 4 <=> Precorrin 5. S-Adenosyl-L-methionine + Precorrin 4 <=> S-Adenosyl-L-homocysteine + Precorrin 5 (R05181, EC 2.1.1.133). Catalysed by precorrin-4/cobalt-precorrin-4 C11-methyltransferase: cobM (C9F11_22565).
6. Precorrin 5 <=> Precorrin 6X. Precorrin 6X + Acetate + S-Adenosyl-L-homocysteine <=> Precorrin 5 + S-Adenosyl-L-methionine + H2O (R05219, EC 2.1.1.152). Catalysed by precorrin-6A synthase: C9F11_33890.
7. Precorrin 6X <=> Precorrin 6Y. Precorrin 6Y + NADP+ <=> Precorrin 6X + NADPH + H+ (R05150, EC 1.3.1.54). Catalysed by precorrin-6A/cobalt-precorrin-6A reductase: cobK (C9F11_22575).
8. Precorrin 6Y <=> Precorrin 8X. 2 S-Adenosyl-L-methionine + Precorrin 6Y <=> 2 S-Adenosyl-L-homocysteine + Precorrin 8X + CO2 (R05149, EC 2.1.1.132). Catalysed by precorrin-6B C5,15-methyltransferase / cobalt-precorrin-6B C5,C15-methyltransferase: cobL1 (C9F11_08140), cobL2 (C9F11_22560).
9. Precorrin 8X <=> Hydrogenobyrinate (R05177, EC 5.4.99.61). Catalysed by precorrin-8X/cobalt-precorrin-8 methylmutase: cobH (C9F11_22585).
10. Hydrogenobyrinate <=> Hydrogenobyrinate a,c diamide. Hydrogenobyrinate + 2 L-Glutamine + 2 ATP + 2 H2O <=> Hydrogenobyrinate a,c diamide + 2 Orthophosphate + 2 L-Glutamate + 2 ADP (R05224, EC 6.3.5.9). Catalysed by cobyrinic acid a,c-diamide synthase: cobB1 (C9F11_10465).
11. Hydrogenobyrinate a,c diamide <=> Cob(II)yrinate a,c diamide. Hydrogenobyrinate a,c diamide + Cobalt ion + ATP + H2O <=> Cob(II)yrinate a,c diamide + Orthophosphate + ADP + H+ (R05227, EC 6.6.1.2). Catalysed by cobaltochelatase CobN: cobN (C9F11_22595).

Undecylprodigiosin biosynthesis, L-proline => undecylprodigiosin (module M00838, partly present)
1. L-Proline <=> L-Prolyl-[pcp]. L-Proline + Peptidyl-carrier protein + ATP <=> L-Prolyl-[pcp] + AMP + Diphosphate (R06746, EC 6.2.1.53). Catalysed by L-proline---[L-prolyl-carrier protein] ligase: ppsB1 (C9F11_33600); peptidyl carrier protein: C9F11_33610.
2. L-Prolyl-[pcp] <=> Pyrrole-2-carbonyl-[pcp]. L-Prolyl-[pcp] + 2 Electron-transferring flavoprotein <=> Pyrrole-2-carbonyl-[pcp] + 2 Reduced electron-transferring flavoprotein (R06747, EC 1.3.8.14). Catalysed by L-prolyl-PCP dehydrogenase: mmgC12 (C9F11_33660).
3. Pyrrole-2-carbonyl-[pcp] <=> Pyrrolyl-2-carboxyl-S-[acyl-carrier protein]. Pyrrole-2-carbonyl-[pcp] + Acyl-carrier protein <=> Pyrrolyl-2-carboxyl-S-[acyl-carrier protein] + Peptidyl-carrier protein (R11665, EC 2.3.1.-). Catalysed by beta-ketoacyl ACP synthase: ppsB2 (C9F11_33665).
4. Pyrrolyl-2-carboxyl-S-[acyl-carrier protein] <=> 4-Hydroxy-2,2'-bipyrrole-5-methanol. Pyrrolyl-2-carboxyl-S-[acyl-carrier protein] + Malonyl-CoA + L-Serine <=> 4-Hydroxy-2,2'-bipyrrole-5-methanol + CoA + Acyl-carrier protein + 2 CO2 + H2O (R11667). Catalysed by 4-hydroxy-2,2'-bipyrrole-5-methanol synthase: bioF2 (C9F11_33605).
5. 4-Hydroxy-2,2'-bipyrrole-5-methanol <=> 4-Hydroxy-2,2'-bipyrrole-5-carbaldehyde. 4-Hydroxy-2,2'-bipyrrole-5-methanol + NADP+ <=> 4-Hydroxy-2,2'-bipyrrole-5-carbaldehyde + NADPH + H+ (R11668). Catalysed by 4-hydroxy-2,2'-bipyrrole-5-methanol dehydrogenase: C9F11_33645. Alternatively: 4-Hydroxy-2,2'-bipyrrole-5-methanol + NAD+ <=> 4-Hydroxy-2,2'-bipyrrole-5-carbaldehyde + NADH + H+ (R11669). Catalysed by 4-hydroxy-2,2'-bipyrrole-5-methanol dehydrogenase: C9F11_33645.
6. 4-Hydroxy-2,2'-bipyrrole-5-carbaldehyde <=> 4-Methoxy-2,2'-bipyrrole-5-carbaldehyde. 4-Hydroxy-2,2'-bipyrrole-5-carbaldehyde + S-Adenosyl-L-methionine <=> 4-Methoxy-2,2'-bipyrrole-5-carbaldehyde + S-Adenosyl-L-homocysteine (R11670, EC 2.1.1.-). Catalysed by 4-hydroxy-2,2'-bipyrrole-5-carbaldehyde O-methyltransferase: crtF (C9F11_33585).
7. New starting compound: Dodecanoyl-[acyl-carrier protein] <=> Dodecanoic acid. Dodecanoyl-[acyl-carrier protein] + H2O <=> Acyl-carrier protein + Dodecanoic acid (R04014, EC 3.1.2.14, 3.1.2.21). Catalysed by thioesterase: lgrE7 (C9F11_33590).
8. Dodecanoic acid <=> 4-Keto-2-undecylpyrroline. Dodecanoic acid + Malonyl-CoA + Glycine <=> 4-Keto-2-undecylpyrroline + 2 H2O + 2 CO2 + CoA (R11664). Catalysed by polyketide synthase: C9F11_33595.
9. 4-Keto-2-undecylpyrroline <=> 2-Undecylpyrrole. Reaction R11663 or R11666. No gene is listed for this step.
10. 4-Methoxy-2,2'-bipyrrole-5-carbaldehyde + 2-Undecylpyrrole <=> Undecylprodigiosin. 4-Methoxy-2,2'-bipyrrole-5-carbaldehyde + 2-Undecylpyrrole + ATP <=> Undecylprodigiosin + ADP + Orthophosphate (R11673). Catalysed by prodigiosin/undecylprodigiosin synthetase: ppsA2 (C9F11_33580).

Methionine biosynthesis, aspartate => homoserine => methionine (module M00017, partly present)
1. L-Aspartate <=> 4-Phospho-L-aspartate. Reaction R00480 (ask), as in step 1 of module M00016.
2. 4-Phospho-L-aspartate <=> L-Aspartate 4-semialdehyde. Reaction R02291 (asd1, asd2), as in step 2 of module M00016.
3. L-Aspartate 4-semialdehyde <=> L-Homoserine. Reaction R01773 (hom), as in step 3 of module M00018. Alternatively: Reaction R01775 (hom), as in step 3 of module M00018.
4. L-Homoserine <=> O-Succinyl-L-homoserine. Reaction R01777. No gene is listed for this step.
5. O-Succinyl-L-homoserine <=> L-Cystathionine. O-Succinyl-L-homoserine + L-Cysteine <=> L-Cystathionine + Succinate (R03260, EC 2.5.1.48). Catalysed by cystathionine gamma-synthase: metB (C9F11_25910).
6. From the product of step 3: L-Homoserine <=> O-Phospho-L-homoserine. Reaction R01771 (thrB), as in step 4 of module M00018.
7. O-Phospho-L-homoserine <=> L-Cystathionine. Reaction R13363. No gene is listed for this step.
8. L-Cystathionine <=> L-Homocysteine. L-Cystathionine + H2O <=> L-Homocysteine + Ammonia + Pyruvate (R01286, EC 4.4.1.13). Catalysed by cysteine-S-conjugate beta-lyase: patB (C9F11_22330).
9. L-Homocysteine <=> L-Methionine. 5-Methyltetrahydrofolate + L-Homocysteine <=> Tetrahydrofolate + L-Methionine (R00946, EC 2.1.1.13). Catalysed by 5-methyltetrahydrofolate--homocysteine methyltransferase: metH (C9F11_08660). Alternatively: 5-Methyltetrahydropteroyltri-L-glutamate + L-Homocysteine <=> Tetrahydropteroyltri-L-glutamate + L-Methionine (R04405, EC 2.1.1.14). Catalysed by 5-methyltetrahydropteroyltriglutamate--homocysteine methyltransferase: metE (C9F11_36795).

Heme biosynthesis, plants and bacteria, glutamate => heme (module M00121, partly present)
1. L-Glutamate <=> L-Glutamyl-tRNA(Glu). tRNA(Glu) + L-Glutamate + ATP <=> L-Glutamyl-tRNA(Glu) + Diphosphate + AMP (R05578, EC 6.1.1.17). Catalysed by glutamyl-tRNA synthetase: gltX (C9F11_28825).
2. L-Glutamyl-tRNA(Glu) <=> (S)-4-Amino-5-oxopentanoate. Reaction R04109 (hemA), as in step 1 of module M00926.
3. (S)-4-Amino-5-oxopentanoate <=> 5-Aminolevulinate. Reaction R02272 (kat, hemL2), as in step 2 of module M00926.
4. 5-Aminolevulinate <=> Porphobilinogen. Reaction R00036 (hemB), as in step 3 of module M00926.
5. Porphobilinogen <=> Hydroxymethylbilane. Reaction R00084 (hemC1, hemC2, hemC3), as in step 4 of module M00926.
6. Hydroxymethylbilane <=> Uroporphyrinogen III. Reaction R03165 (C9F11_16335, nasF), as in step 5 of module M00926.
7. Uroporphyrinogen III <=> Coproporphyrinogen III. Reaction R03197 (hemE), as in step 6 of module M00926.
8. Coproporphyrinogen III <=> Protoporphyrinogen IX. Reaction R03220 or R06895. No gene is listed for this step.
9. Protoporphyrinogen IX <=> Protoporphyrin. Protoporphyrinogen IX + 3 Oxygen <=> Protoporphyrin + 3 Hydrogen peroxide (R03222, EC 1.3.3.4). Catalysed by protoporphyrinogen/coproporphyrinogen III oxidase: hemY1.
